Pantothenate and CoA biosynthesis in Aromatoleum aromaticum (strain EbN1)
Subsystem of Path2Models BMID000000141330, a genome-scale metabolic model of Aromatoleum aromaticum (strain EbN1). It holds 19 reactions and 38 genes.
The model assigns no subsystems; reactions are grouped by the KEGG pathway of their KEGG reaction, so a group may be only a fragment of its pathway. Arrows are two-way because the pipeline did not curate directions.

- H(+) + 2 pyruvate <=> CO(2) + 2-acetyllactate in the intracellular. pyruvate:pyruvate acetaldehydetransferase (decarboxylating) (EC 2.2.1.6, 4.1.3.18), encoded by ebA4751 or ebA5686 or ebA7130 or ebA7132 or ebB162 or MetaCyc_GJTA_2725_MONOMER or MetaCyc_GJTA_2726_MONOMER or MetaCyc_GJTA_3277_MONOMER or MetaCyc_GJTA_4099_MONOMER or MetaCyc_GJTA_4100_MONOMER.
- H(+) + 2-acetyllactate + NADPH <=> NADP(+) + 2,3-dihydroxy-3-methylbutanoate in the intracellular. 2,3-Dihydroxy-3-methylbutanoate:NADP+ oxidoreductase (isomerizing) (EC 1.1.1.86), encoded by ebA7134 or MetaCyc_GJTA_4101_MONOMER.
- 2,3-dihydroxy-3-methylbutanoate <=> H2O + 3-methyl-2-oxobutanoate in the intracellular. 2,3-Dihydroxy-3-methylbutanoate hydro-lyase (EC 4.2.1.9), encoded by ebA1822 or ebA478 or ebA6761 or MetaCyc_GJTA_245_MONOMER or MetaCyc_GJTA_1004_MONOMER or MetaCyc_GJTA_3920_MONOMER.
- 3-methyl-2-oxobutanoate + L-glutamate <=> L-valine zwitterion + 2-oxoglutarate in the intracellular. L-Valine:2-oxoglutarate aminotransferase (EC 2.6.1.42, 2.6.1.6), encoded by ebA993 or ebA4951 or MetaCyc_GJTA_538_MONOMER.
- (6R)-5,10-methylenetetrahydrofolate + H2O + 3-methyl-2-oxobutanoate <=> (6S)-5,6,7,8-tetrahydrofolate + 2-dehydropantoate in the intracellular. 5,10-Methylenetetrahydrofolate:3-methyl-2-oxobutanoate hydroxymethyltransferase (EC 2.1.2.11), encoded by ebA7119 or MetaCyc_GJTA_4092_MONOMER.
- H(+) + NADPH + 2-dehydropantoate <=> NADP(+) + (R)-pantoate in the intracellular. (R)-Pantoate:NADP+ 2-oxidoreductase (EC 1.1.1.169), encoded by ebA232 or MetaCyc_GJTA_127_MONOMER.
- H(+) + diphosphate(3-) + AMP + (R)-pantothenate <=> beta-alanine zwitterion + ATP + (R)-pantoate in the intracellular. (R)-Pantoate:beta-alanine ligase (AMP-forming) (EC 6.3.2.1), encoded by ebA7120 or MetaCyc_GJTA_4093_MONOMER.
- H2O + (R)-pantothenate <=> beta-alanine zwitterion + (R)-pantoate in the intracellular. Pantothenate amidohydrolase (EC 3.5.1.22), encoded by ebA7120.
- H(+) + N-[(R)-4-phosphonatopantothenoyl]-L-cysteinate <=> CO(2) + D-pantetheine 4'-phosphate in the intracellular. N-[(R)-4'-Phosphopantothenoyl]-L-cysteine carboxy-lyase (EC 4.1.1.36), encoded by ebA838 or MetaCyc_GJTA_447_MONOMER.
- H(+) + D-pantetheine 4'-phosphate + ADP <=> pantetheine + ATP in the intracellular. ATP:pantothenate 4'-phosphotransferase (EC 2.7.1.33, 2.7.1.34), encoded by ebA4111.
- H(+) + ATP + D-pantetheine 4'-phosphate <=> diphosphate(3-) + 3'-dephospho-CoA(2-) in the intracellular. ATP:pantetheine-4'-phosphate adenylyltransferase (EC 2.7.7.3), encoded by ebA1397 or MetaCyc_GJTA_775_MONOMER.
- H(+) + CoA + ADP <=> ATP + 3'-dephospho-CoA(2-) in the intracellular. ATP:dephospho-CoA 3'-phosphotransferase (EC 2.7.1.24), encoded by ebA4105 or MetaCyc_GJTA_2350_MONOMER.
- H2O + 3'-dephospho-CoA(2-) <=> 2 H(+) + AMP + D-pantetheine 4'-phosphate in the intracellular. Dephospho-CoA nucleotidohydrolase (EC 3.6.1.9), encoded by ebA1397.
- H2O + holo-[acyl-carrier protein] <=> apo-[acyl-carrier protein] + D-pantetheine 4'-phosphate in the intracellular. [Acyl-carrier-protein] 4'-pantetheine-phosphohydrolase (EC 3.1.4.14), encoded by MetaCyc_GJTA_2220_MONOMER.
- CoA + apo-[acyl-carrier protein] <=> adenosine 3',5'-bisphosphate + holo-[acyl-carrier protein] in the intracellular. CoA:apo-[acyl-carrier-protein] pantetheinephosphotransferase (EC 2.7.8.-, 2.7.8.7), encoded by ebB196 or MetaCyc_GJTA_3200_MONOMER.
- H(+) + diphosphate(3-) + AMP + N-[(R)-4-phosphonatopantothenoyl]-L-cysteinate <=> ATP + (R)-4'-phosphopantothenate + L-cysteine zwitterion in the intracellular. (R)-4'-Phosphopantothenate:L-cysteine ligase (EC 6.3.2.5), encoded by ebA838.
- (R)-4'-phosphopantothenate + L-cysteine zwitterion + CTP(3-) <=> H(+) + diphosphate(3-) + CMP + N-[(R)-4-phosphonatopantothenoyl]-L-cysteinate in the intracellular. (R)-4'-Phosphopantothenate:L-cysteine ligase (EC 6.3.2.5), encoded by ebA838 or MetaCyc_GJTA_447_MONOMER.
- H(+) + N-[(R)-4-phosphonatopantothenoyl]-L-cysteinate + ADP <=> ATP + N-[(R)-pantothenoyl]-L-cysteinate in the intracellular. ATP:pantothenate 4'-phosphotransferase (EC 2.7.1.33), encoded by ebA4111.
- H(+) + (R)-4'-phosphopantothenate + ADP <=> ATP + (R)-pantothenate in the intracellular. ATP:pantothenate 4'-phosphotransferase (EC 2.7.1.33), encoded by ebA4111 or MetaCyc_GJTA_2353_MONOMER.

Genes: ebA993, ebA4951, MetaCyc_GJTA_538_MONOMER, ebA1822, ebA478, ebA6761, MetaCyc_GJTA_245_MONOMER, MetaCyc_GJTA_1004_MONOMER, MetaCyc_GJTA_3920_MONOMER, ebA4751, ebA5686, ebA7130, ebA7132, ebB162, MetaCyc_GJTA_2725_MONOMER, MetaCyc_GJTA_2726_MONOMER, MetaCyc_GJTA_3277_MONOMER, MetaCyc_GJTA_4099_MONOMER, MetaCyc_GJTA_4100_MONOMER, ebA7120, MetaCyc_GJTA_4093_MONOMER, ebA4105, MetaCyc_GJTA_2350_MONOMER, ebB196, MetaCyc_GJTA_3200_MONOMER, ebA4111, ebA838, MetaCyc_GJTA_447_MONOMER, MetaCyc_GJTA_2353_MONOMER, ebA232, MetaCyc_GJTA_127_MONOMER, ebA7119, MetaCyc_GJTA_4092_MONOMER, ebA7134, MetaCyc_GJTA_4101_MONOMER, ebA1397, MetaCyc_GJTA_775_MONOMER, MetaCyc_GJTA_2220_MONOMER